Allantoin Degradation (Anaerobic) (PW686141)

Organism: Prevotella nigrescens ATCC 33563
Category: Metabolic
Propagated by homology from PW002050

Summary
Allantoin can be degraded in anaerobic conditions. The first step involves allantoin being degraded by an allantoinase resulting in an allantoate. This compound in turn is metabolized by reacting with water and 2 hydrogen ions through an allantoate amidohydrolase resulting in the release of a carbon dioxide, ammonium and an S-ureidoglycine. The latter compund is further degrades through a S-ureidoglycine aminohydrolase resulting in the release of an ammonium and an S-ureidoglycolate. S-ureidoglycolate can be metabolized into oxalurate by two different reactions. The first reactions involves a NAD driven ureidoglycolate dehydrogenase resulting in the release of a hydrogen ion , an NADH and a oxalurate. On the other hand S-ureidoglycolate can react with NADP resulting in the release of an NADPH, a hydroge ion and an oxalurate. It is hypothesized that oxalurate can interact with a phosphate and release a a carbamoyl phosphate and an oxamate. The carbamoyl phosphate can be further degraded by reacting with an ADP, and a hydrogen ion through a carbamate kinase resulting in the release of an ammonium , ATP and carbon dioxide